Carotenoid biosynthesis in Mycolicibacterium gilvum Spyr1
Subsystem of KBase model GCF_000184435.1, a genome-scale metabolic model of Mycolicibacterium gilvum Spyr1. It holds 3 reactions and 1 gene.
The model file names no subsystems; reactions are grouped by the subsystem or pathway that their identifiers have in BiGG, VMH, KEGG or MetaCyc, so a group may be only a fragment of its pathway.

1. Geranylgeranyl-diphosphate:geranylgeranyl-diphosphate geranylgeranyltransferase, EC 2.5.1.32, 2.5.1.99
   2 Geranylgeranyl diphosphate -> PPi + H+ + Prephytoene diphosphate  (cytosol)
   Genes: MSPYR1_RS06095

2. prephytoene diphosphate:geranylgeranyl-diphosphate geranylgeranyltransferase, EC 2.5.1.32
   Prephytoene diphosphate -> PPi + H+ + 15-cis-Phytoene  (cytosol)
   Genes: MSPYR1_RS06095

3. prephytoene diphosphate:geranylgeranyl-diphosphate geranylgeranyltransferase, EC 2.5.1.32
   Prephytoene diphosphate -> PPi + H+ + Phytoene  (cytosol)
   Genes: MSPYR1_RS06095